Clostridium beijerincki beijerinckii NCIMB 8052 SEED model (ModelSEED/ProjectNotebooks), a genome-scale metabolic model of an organism or community that the file does not name: subsystems with one or two reactions

Threonine degradation
- L-Threonine <=> Glycine + Acetaldehyde in the cytosol. L-Threonine acetaldehyde-lyase (EC 4.1.2.5), encoded by peg.4075.

Ribitol, Xylitol, Arabitol, Mannitol and Sorbitol utilization
- ATP + D-Lyxulose <=> ADP + D-Xylulose5-phosphate in the cytosol. ATP:D-xylulose 5-phosphotransferase (EC 2.7.1.17), encoded by peg.2354.

Protocatechuate branch of beta-ketoadipate pathway
- H+ + 4-Carboxymuconolactone => CO2 + 3-oxoadipate-enol-lactone in the cytosol. 4-Carboxymuconolactone carboxy-lyase (EC 4.1.1.44), encoded by (peg.2342) or (peg.2690).

CMP-N-acetylneuraminate Biosynthesis
- H2O + UDP-N-acetylglucosamine <=> UDP + N-Acetyl-D-mannosamine in the cytosol. UDP-N-acetyl-D-glucosamine 2-epimerase (EC 5.1.3.14), encoded by (peg.408) or (peg.4545).

Acetoin, butanediol metabolism
- NAD + BDOH <=> NADH + H+ + ACTN in the cytosol. (R,R)-Butane-2,3-diol:NAD+ oxidoreductase (EC 1.1.1.4), encoded by peg.1452.
- NAD + (S,S)-2,3-Butanediol <=> NADH + H+ + (S)-Acetoin in the cytosol. (S,S)-Butane-2,3-diol:NAD+ oxidoreductase (EC 1.1.1.76), encoded by peg.1452.

Dihydroxyacetone kinases
- Phosphoenolpyruvate + Glycerone <=> Pyruvate + Glycerone-phosphate in the cytosol. Phosphoenolpyruvate:glycerone phosphotransferase (EC 2.7.1.121), encoded by peg.2125 and peg.2126 and peg.2127.

Methicillin resistance in Staphylococci
- ATP + meso-2,6-Diaminopimelate + UDP-N-acetylmuramoyl-L-alanyl-D-glutamate => ADP + Phosphate + H+ + UDP-N-acetylmuramoyl-L-alanyl-D-gamma-glutamyl-meso-2-6-diaminopimelate in the cytosol. UDP-N-acetylmuramoyl-L-alanyl-D-glutamate:meso-2,6- (EC 6.3.2.13), encoded by (peg.1298) or (peg.1564).

Xylose utilization
- Xylose <=> D-Lyxulose in the cytosol. D-Xylose ketol-isomerase (EC 5.3.1.5), encoded by peg.2353.

Valine degradation
- O2 + 2 Isobutyryl-CoA => 2 H2O + 2 Methacrylyl-CoA in the cytosol. 2-Methylpropanoyl-CoA:oxygen 2,3-oxidoreductase (EC 1.3.99.2), encoded by (peg.2013) or (peg.2839) or (peg.320) or (peg.4461).
- NAD + 3-Hydroxyisobutyrate <=> NADH + H+ + 3-Oxo-2-methylpropanoate in the cytosol. 3-Hydroxy-2-methylpropanoate:NAD+ oxidoreductase (EC 1.1.1.31), encoded by peg.323.

Mannitol Utilization
- NAD + D-mannitol-1-phosphate <=> NADH + H+ + D-fructose-6-phosphate in the cytosol. D-Mannitol-1-phosphate:NAD+ 5-oxidoreductase (EC 1.1.1.17), encoded by (peg.245) or (peg.529).

Lysine degradation
- L-Lysine + H+ => CO2 + Cadaverine in the cytosol. L-Lysine carboxy-lyase (EC 4.1.1.18), encoded by peg.4330.
- H2O + 5-Aminopentanamide => NH3 + 5-Aminopentanoate in the cytosol. 5-Aminopentanamide amidohydrolase (EC 3.5.1.30), encoded by peg.4272.

Arginine and Ornithine Degradation
- 2-Oxoglutarate + Putrescine <=> L-Glutamate + 4-Aminobutanal in the cytosol. putrescine:2-oxoglutarate aminotransferase (EC 2.6.1.29), encoded by peg.4850.

D-Tagatose and Galactitol Utilization
- NAD + Galactitol 1-phosphate <=> NADH + H+ + D-Tagatose 6-phosphate in the cytosol. Galactitol-1-phosphate:NAD oxidoreductase (EC 1.1.1.251), encoded by (peg.223) or (peg.3814) or (peg.542).
- ATP + D-Tagatose 6-phosphate <=> ADP + D-Tagatose 1,6-biphosphate in the cytosol. ATP:D-tagatose-6-phosphate 1-phosphotransferase (EC 2.7.1.11), encoded by (peg.1824) or (peg.4768) or (peg.992).

Fructose utilization
- ATP + D-fructose-1-phosphate <=> ADP + D-fructose-1,6-bisphosphate in the cytosol. ATP:D-fructose-1-phosphate 6-phosphotransferase (EC 2.7.1.56), encoded by peg.1824.

L-Arabinose utilization
- L-Arabinose <=> L-Ribulose in the cytosol. L-Arabinose ketol-isomerase (EC 5.3.1.4), encoded by peg.4376.
- ATP + L-Ribulose <=> ADP + L-ribulose-5-phosphate in the cytosol. ATP:L-ribulose 5-phosphotransferase (EC 2.7.1.16), encoded by peg.4371.

One-carbon metabolism by tetrahydropterines
- 2 H+ + 5-Formiminotetrahydrofolate <=> NH3 + 5-10-Methenyltetrahydrofolate in the cytosol. 5-Formiminotetrahydrofolate ammonia-lyase (cyclizing) (EC 4.3.1.4), encoded by peg.984.
- ATP + 5-Formyltetrahydrofolate => ADP + Phosphate + 5-10-Methenyltetrahydrofolate in the cytosol. 5-Formyltetrahydrofolate cyclo-ligase (ADP-forming) (EC 6.3.3.2), encoded by peg.289.

Leucine Degradation and HMG-CoA Metabolism
- 2-Oxoglutarate + L-Leucine <=> L-Glutamate + 4MOP in the cytosol. L-Leucine:2-oxoglutarate aminotransferase (EC 2.6.1.6), encoded by (peg.1037) or (peg.4233).

Maltose and Maltodextrin Utilization
- H2O + maltose-6-phosphate <=> D-Glucose + D-glucose-6-phosphate in the cytosol. Maltose-6'-phosphate 6-phosphoglucohydrolase (EC 3.2.1.122), encoded by (peg.4622) or (peg.4722) or (peg.4894) or (peg.4900) or (peg.4934).
- H2O + Maltose <=> 2 D-Glucose in the cytosol. alpha-D-Glucoside glucohydrolase (EC 3.2.1.20), encoded by (peg.1431) or (peg.4571 and peg.4573) or (peg.729).

Chitin and N-acetylglucosamine utilization
- H2O + N-Acetyl-D-glucosamine 6-phosphate <=> Acetate + D-Glucosamine phosphate in the cytosol. N-Acetyl-D-glucosamine-6-phosphate amidohydrolase (EC 3.5.1.25), encoded by peg.4483.

Threonine anaerobic catabolism gene cluster
- CoA + 2-Oxobutyrate <=> Formate + Propionyl-CoA in the cytosol. Acetyl-CoA:formate C-acetyltransferase (EC 2.3.1.54), encoded by (peg.1003 and peg.1005) or (peg.313) or (peg.3981) or (peg.699).
- ATP + H+ + Propionate <=> ADP + Propionyl phosphate in the cytosol. ATP:acetate phosphotransferase (EC 2.7.2.1), encoded by peg.1157.

Hexitol degradation
- NAD + Sorbitol 6-phosphate <=> NADH + H+ + D-fructose-6-phosphate in the cytosol. D-sorbitol-6-phosphate:NAD 2-oxidoreductase (EC 1.1.1.140), encoded by peg.338.
- ATP + D-fructose-6-phosphate <=> ADP + D-fructose-1,6-bisphosphate in the cytosol. ATP:D-fructose-6-phosphate 1-phosphotransferase (EC 2.7.1.11), encoded by (peg.4768) or (peg.992).

Calvin-Benson cycle
- Sedoheptulose 1,7-bisphosphate <=> Glycerone-phosphate + D-Erythrose4-phosphate in the cytosol. Sedoheptulose 1,7-bisphosphate D-glyceraldehyde-3-phosphate-lyase (EC 4.1.2.13), encoded by (peg.1884) or (peg.2988).

Menaquinone and Phylloquinone Biosynthesis
- 1-4-Dihydroxy-2-naphthoate + Phytyl diphosphate => CO2 + PPi + H+ + Demethylphylloquinone in the cytosol. rxn04673 (EC 2.5.1.-), encoded by (peg.2916) or (peg.2948).
- S-Adenosyl-L-methionine + Demethylphylloquinone => S-Adenosyl-homocysteine + H+ + Vitamin K1 in the cytosol. rxn04674 (EC 2.1.1.-), encoded by (peg.2914) or (peg.3415).

Pyruvate:ferredoxin oxidoreductase
- CO2 + Acetyl-CoA + H+ + Reducedferredoxin <=> CoA + Pyruvate + Oxidizedferredoxin in the cytosol. rxn05938 (EC 1.2.7.1), encoded by (peg.1446) or (peg.1834) or (peg.4238).

Lipid A-Ara4N pathway ( Polymyxin resistance )
- H2O + 2 NAD + UDP-glucose <=> 2 NADH + 3 H+ + UDPglucuronate in the cytosol. UDPglucose:NAD+ oxidoreductase (EC 1.1.1.22), encoded by (peg.4626) or (peg.4656) or (peg.4796).

Glu-tRNA(Gln) transamidation
- ATP + L-Glutamate + H+ + tRNA-Glu => PPi + AMP + L-Glutamyl-tRNA-Glu in the cytosol. L-Glutamate:tRNA(Glu) ligase (AMP-forming) (EC 6.1.1.17), encoded by peg.1415.

Aromatic amino acid degradation
- O2 + L-Tryptophan => H2O + CO2 + Indole-3-acetamide in the cytosol. L-Tryptophan:oxygen 2-oxidoreductase(decarboxylating) (EC 1.13.12.3), encoded by (peg.2564) or (peg.4025).
- H2O + NAD + 5-Carboxymethyl-2-hydroxymuconic semialdehyde <=> NADH + 2 H+ + 5-Carboxymethyl-2-hydroxymuconate in the cytosol. 5-carboxymethyl-2-hydroxymuconic-semialdehyde:NAD+ oxidoreductase (EC 1.2.1.45), encoded by peg.670.

Glycolate, glyoxylate interconversions
- H2O + 2-Phosphoglycolate => Phosphate + H+ + Glycolate in the cytosol. 2-Phosphoglycolate phosphohydrolase (EC 3.1.3.18), encoded by (peg.2296) or (peg.3668).

Choline and Betaine Uptake and Betaine Biosynthesis
- H2O + NADP + Betaine aldehyde <=> NADPH + 2 H+ + BET in the cytosol. p-Cumic alcohol:NADP+ oxidoreductase (EC 1.2.1.8), encoded by peg.4852.
- H2O + NAD + Betaine aldehyde <=> NADH + 2 H+ + BET in the cytosol. p-cumic alcohol:NAD+ oxidoreductase (EC 1.2.1.8), encoded by peg.4852.

Chorismate Synthesis
- Chorismate => Prephenate in the cytosol. Chorismate pyruvatemutase (EC 5.4.99.5), encoded by (peg.4488 and peg.4492) or (peg.4492 and peg.4496).

tRNA modification Archaea Henri
- H2O + GTP => Formate + H+ + 7,8-Dihydroneopterin 3'-triphosphate in the cytosol. GTP 7,8-8,9-dihydrolase (EC 3.5.4.16), encoded by peg.2506.

Biotin biosynthesis
- PPi + Biotinyl-5-AMP => ATP + H+ + BIOT in the cytosol. Biotin:CoA ligase (AMP-forming) (EC 6.2.1.11), encoded by peg.1009.

Alanine biosynthesis
- L-Alanine <=> D-Alanine in the cytosol. L-Alanine racemase (EC 5.1.1.1), encoded by (peg.2719) or (peg.4033).
- 2-Oxoglutarate + L-Valine <=> L-Glutamate + 3-Methyl-2-oxobutanoate in the cytosol. L-Valine:2-oxoglutarate aminotransferase (EC 2.6.1.6), encoded by (peg.1037) or (peg.4233).

Teichoic and lipoteichoic acids biosynthesis
- H2O + Bactoprenyl diphosphate => Phosphate + H+ + Undecaprenylphosphate in the cytosol. Undecaprenyl-diphosphate phosphohydrolase (EC 3.6.1.27), encoded by peg.991.

Pyruvate Alanine Serine Interconversions
- L-Serine => NH3 + Pyruvate in the cytosol. L-serine ammonia-lyase (EC 4.3.1.17), encoded by (peg.2207) or (peg.4417 and peg.4418).
- 2-Oxoglutarate + D-Alanine <=> Pyruvate + D-Glutamate in the cytosol. D-Alanine:2-oxoglutarate aminotransferase (EC 2.6.1.21), encoded by peg.2723.

L-fucose utilization
- L-Fuculose1-phosphate <=> Glycerone-phosphate + L-Lactaldehyde in the cytosol. L-Fuculose-1-phosphate lactaldehyde-lyase (EC 4.1.2.17), encoded by peg.3216.
- NAD + 1,2-Propanediol <=> NADH + H+ + L-Lactaldehyde in the cytosol. Propane-1,2-diol:NAD+ oxidoreductase (EC 1.1.1.77), encoded by peg.453.

D-ribose utilization
- ATP + D-Ribose <=> ADP + ribose-5-phosphate in the cytosol. ATP:D-ribose 5-phosphotransferase (EC 2.7.1.15), encoded by peg.3996.
- ribose-5-phosphate <=> D-Ribulose5-phosphate in the cytosol. D-Ribose-5-phosphate ketol-isomerase (EC 5.3.1.6), encoded by (peg.227) or (peg.2337) or (peg.405) or (peg.546) or (peg.755).

Carotenoids
- Isopentenyldiphosphate + DMAPP => PPi + Geranyldiphosphate in the cytosol. Dimethylallyl-diphosphate:isopentenyl-diphosphate (EC 2.5.1.1), encoded by peg.1687.
- Isopentenyldiphosphate + Geranyldiphosphate => PPi + Farnesyldiphosphate in the cytosol. Geranyl-diphosphate:isopentenyl-diphosphate geranyltrans-transferase (EC 2.5.1.1), encoded by peg.1687.

Fermentations: Lactate
- NAD + D-Lactate <=> NADH + Pyruvate + H+ in the cytosol. (R)-Lactate:NAD+ oxidoreductase (EC 1.1.1.28), encoded by peg.1492.
- NAD + L-Lactate <=> NADH + Pyruvate + H+ in the cytosol. (S)-Lactate:NAD+ oxidoreductase (EC 1.1.1.27), encoded by (peg.1008) or (peg.2749) or (peg.3992) or (peg.4819).

Pyruvate metabolism II: acetyl-CoA, acetogenesis from pyruvate
- H2O + NAD + Acetaldehyde => NADH + Acetate + 2 H+ in the cytosol. Acetaldehyde:NAD+ oxidoreductase (EC 1.2.1.3), encoded by (peg.1933) or (peg.721).
- H2O + Acetylphosphate => Phosphate + Acetate + 2 H+ in the cytosol. Acetyl phosphate phosphohydrolase (EC 3.6.1.7), encoded by peg.4153.

N-linked Glycosylation in Bacteria
- UDP-glucose <=> UDP-galactose in the cytosol. UDPglucose 4-epimerase (EC 5.1.3.2), encoded by (peg.3587) or (peg.4339) or (peg.4630).

Fructooligosaccharides(FOS) and Raffinose Utilization
- H2O + Melibiose <=> D-Glucose + Galactose in the cytosol. alpha-D-Glucoside glucohydrolase (EC 3.2.1.20), encoded by (peg.4279) or (peg.4360 and peg.4361).

Phenylalanine synthesis
- H+ + Prephenate => H2O + CO2 + Phenylpyruvate in the cytosol. Prephenate hydro-lyase (decarboxylating) (EC 4.2.1.51), encoded by peg.4492.

Glutathione synthesis
- ATP + L-Glutamate + L-Cysteine => ADP + Phosphate + H+ + gamma-Glutamylcysteine in the cytosol. L-Glutamate:L-cysteine gamma-ligase (ADP-forming) (EC 6.3.2.2), encoded by peg.1843.
- ATP + Glycine + gamma-Glutamylcysteine => ADP + Phosphate + GSH + H+ in the cytosol. gamma-L-Glutamyl-L-cysteine:glycine ligase (ADP-forming) (EC 6.3.2.3), encoded by peg.1843.

Ubiquinone Biosynthesis
- S-Adenosyl-L-methionine + 2-Octaprenyl-6-methoxy-1,4-benzoquinone => S-Adenosyl-homocysteine + H+ + 2-Octaprenyl-3-methyl-6-methoxy-1,4-benzoquinone in the cytosol. rxn03397 (EC 2.1.1.-), encoded by (peg.2914) or (peg.3415).

L-ascorbate utilization (and related gene clusters)
- L-ribulose-5-phosphate <=> D-Xylulose5-phosphate in the cytosol. L-ribulose-5-phosphate 4-epimerase (EC 5.1.3.4), encoded by (peg.4374) or (peg.547).

Trehalose Uptake and Utilization
- H2O + Trehalose 6-phosphate <=> D-Glucose + D-glucose-6-phosphate in the cytosol. alpha,alpha-Trehalose-6-phosphate phosphoglucohydrolase (EC 3.2.1.93), encoded by peg.2291.

Siderophore enterobactin biosynthesis and ferric enterbactin transport
- H2O + Isochorismate => Pyruvate + 2,3-Dihydro-2,3-dihydroxybenzoate_C7H7O4 in the cytosol. Isochorismate pyruvate-hydrolase (EC 3.3.2.1), encoded by peg.3032.

Propanediol utilization
- Phosphate + H+ + Propionyl-CoA <=> CoA + Propionyl phosphate in the cytosol. acetyl-CoA:phosphate acetyltransferase (EC 2.3.1.8), encoded by peg.1156.
- NADP + 1,2-Propanediol <=> NADPH + H+ + Lactaldehyde in the cytosol. Propane-1,2-diol:NAD+ 1-oxidoreductase (EC 1.1.1.21), encoded by peg.3973.

tRNA processing
- Uracil + ribose-5-phosphate <=> H2O + Pseudouridine 5'-phosphate in the cytosol. Uracil hydro-lyase (adding D-ribose 5-phosphate) (EC 4.2.1.70), encoded by (peg.1197 and peg.185) or (peg.1376 and peg.1579 and peg.1870 and peg.2622) or (peg.1376 and peg.1579 and peg.1870 and peg.343).

D-galactarate, D-glucarate and D-glycerate catabolism
- NAD + Glycerate <=> NADH + H+ + Tartronate semialdehyde in the cytosol. (R)-Glycerate:NAD+ oxidoreductase (EC 1.1.1.60), encoded by peg.1301.

Glyoxylate bypass
- 4-Hydroxy-2-oxoglutarate <=> Pyruvate + Glyoxalate in the cytosol. 4-Hydroxy-2-oxoglutarate glyoxylate-lyase (EC 4.1.3.16), encoded by (peg.1817) or (peg.2178) or (peg.460).

KDO2-Lipid A biosynthesis
- UDP-3-O-(beta-hydroxymyristoyl)-D-glucosamine + HMA => H+ + UDP-2,3-bis(3-hydroxytetradecanoyl)glucosamine + ACP in the cytosol. UDP-3-O-(3-hydroxymyristoyl)glucosamine acyltransferase (EC 2.3.1.-), encoded by peg.4627.